AGORA2 Bacteroides xylanisolvens XB1A: Aminosugar metabolism
Organism: Bacteroides xylanisolvens XB1A
15 reactions and 35 genes.

1. N-Acetylneuraminate lyase, EC 4.1.3.3
   N-acetylneuraminate → N-acetyl-D-mannosamine + Pyruvate  (cytosol)
   Genes: 657309.4.peg.3892

2. N-Acetylglucosamine 2-Epimerase, EC 5.1.3.8
   N-acetyl-D-glucosamine ⇌ N-acetyl-D-mannosamine  (cytosol)
   Genes: 657309.4.peg.3244 or 657309.4.peg.3265 or 657309.4.peg.3893

3. UDP-N-acetyl-D-glucosamine 2-epimerase (Hydrolysis), EC 3.2.1.183, 5.1.3.14, 5.1.3.7
   H2O + UDP-N-acetyl-alpha-D-glucosamine(2-) ⇌ N-acetyl-D-mannosamine + H+ + UDP  (cytosol)
   Genes: 657309.4.peg.3302 or 657309.4.peg.4367

4. Hexosaminidase, EC 3.2.1.52
   N,N-diacetylchitobiose + H2O ⇌ 2 N-acetyl-D-glucosamine  (cytosol)
   Genes: 657309.4.peg.1113 or 657309.4.peg.1349 or 657309.4.peg.2296 or 657309.4.peg.3256 or 657309.4.peg.3618 or 657309.4.peg.3931 or (657309.4.peg.4504 and 657309.4.peg.4505) or 657309.4.peg.520 or 657309.4.peg.573 or (657309.4.peg.73 and 657309.4.peg.74) or 657309.4.peg.984

5. N-Acetylglucosamine Kinase, EC 2.7.1.59
   N-acetyl-D-glucosamine + ATP → N-acetyl-D-glucosamine 6-phosphate(2-) + ADP + H+  (cytosol)

6. N-Acetylglucosamine-6-Phosphate Deacetylase, EC 3.5.1.25
   N-acetyl-D-glucosamine 6-phosphate(2-) + H2O → Acetate + D-Glucosamine 6-phosphate  (cytosol)
   Genes: 657309.4.peg.1696 or (657309.4.peg.2448 and 657309.4.peg.2449)

7. Glucosamine-6-Phosphate Deaminase, EC 3.5.99.6
   D-Glucosamine 6-phosphate + H2O → D-Fructose 6-phosphate + Ammonium  (cytosol)
   Genes: 657309.4.peg.1695 or 657309.4.peg.2032 or 657309.4.peg.3239

8. Glutamine-Fructose-6-Phosphate Transaminase, EC 2.6.1.16
   D-Fructose 6-phosphate + L-glutamine → D-Glucosamine 6-phosphate + L-glutamate  (cytosol)
   Genes: 657309.4.4293.peg

9. UDP-N-Acetylglucosamine Diphosphorylase, EC 2.7.7.23
   N-Acetyl-D-glucosamine 1-phosphate + H+ + UTP → Diphosphate + UDP-N-acetyl-alpha-D-glucosamine(2-)  (cytosol)
   Genes: 657309.4.4024_5_4.peg

10. UDP-N-acetylglucosamine 2-epimerase, EC 5.1.3.14
   UDP-N-acetyl-alpha-D-glucosamine(2-) ⇌ UDP-N-acetyl-D-mannosamine  (cytosol)
   Genes: 657309.4.peg.3302 or 657309.4.peg.4367

11. beta-1,4-N-acetylmannosaminyltransferase, EC 2.4.1.187
   UDP-N-acetyl-D-mannosamine + Undecaprenyl diphospho N-acetyl-glucosamine ⇌ N-Acetyl-beta-D-mannosaminyl-1,4-N-acetyl-D- glucosaminyldiphosphoundecaprenol + H+ + UDP  (cytosol)
   Genes: 657309.4.peg.2722 or 657309.4.peg.3301

12. UDP-N-Acetylglucosamine 4-Epimerase, EC 5.1.3.7
   UDP-N-acetyl-alpha-D-glucosamine(2-) ⇌ UDP-N-acetyl-D-galactosamine(2-)  (cytosol)
   Genes: 657309.4.peg.1837 or 657309.4.peg.2756

13. UDP-N-acetylglucosamine acyltransferase, EC 2.3.1.129
   (R)-3-Hydroxytetradecanoyl-[acyl-carrier protein] + UDP-N-acetyl-alpha-D-glucosamine(2-) ⇌ acyl carrier protein + UDP-3-O-(3-hydroxytetradecanoyl)-N-acetylglucosamine  (cytosol)
   Genes: 657309.4.peg.1415 or 657309.4.peg.2133

14. UDP-N-acetylglucosamine 1-carboxyvinyltransferase (EC 2.5.1.7)
   Phosphoenolpyruvate + UDP-N-acetyl-alpha-D-glucosamine(2-) ⇌ phosphate + UDP-N-acetyl-3-O-(1-carboxyvinyl)-D-glucosamine  (cytosol)
   Genes: 657309.4.peg.117

15. UDPgalactopyranose mutase, EC 5.4.99.9
   UDP-D-galactose(2-) → UDP-D-galacto-1,4-furanose  (cytosol)
   Genes: 657309.4.peg.393